One subsystem of Mus musculus (SchroederLabWSU/ecMMU1868-TPS), a genome-scale metabolic model of Mus musculus: 98 reactions and 13 genes.

- Alpha-GalNac-Globoside [cytoplasm] ⇌ Alpha-GalNac-Globoside [Golgi]. Acgagbside hs intracellular transport, no gene assigned.
- Type Iiia Glycolipid [Golgi] ⇌ Type Iiia Glycolipid [cytoplasm]. Blood group intracellular transport, no gene assigned.
- Type Iiiab [Golgi] ⇌ Type Iiiab [cytoplasm]. Blood group intracellular transport, no gene assigned.
- N-Acetyl-D-Galactosamine [Golgi] ⇌ N-Acetyl-D-Galactosamine [cytoplasm]. N-acetyl-galactosamine intracellular transport, no gene assigned.
- Beta-GalNac-Globoside [cytoplasm] ⇌ Beta-GalNac-Globoside [Golgi]. Acgbgbside hs intracellular transport, no gene assigned.
- Sialyl-(1,3)-Sialyl-(2,6)-Galactosylgloboside [cytoplasm] ⇌ Sialyl-(1,3)-Sialyl-(2,6)-Galactosylgloboside [Golgi]. Acn13acngalgbside hs intracellular transport, no gene assigned.
- Salyl-(2,3)-Sialyl-(2,6)-Galactosylgloboside [cytoplasm] ⇌ Salyl-(2,3)-Sialyl-(2,6)-Galactosylgloboside [Golgi]. Acn23acngalgbside intracellular transport, no gene assigned.
- 3',8'-LD1 [Golgi] ⇌ 3',8'-LD1 [cytoplasm]. Blood group intracellular transport, no gene assigned.
- Disialyl-Galactosylgloboside [cytoplasm] ⇌ Disialyl-Galactosylgloboside [Golgi]. Acnacngalgbside hs intracellular transport, no gene assigned.
- Vi3Neuac-Nlc6Cer [Golgi] ⇌ Vi3Neuac-Nlc6Cer [cytoplasm]. Blood group intracellular transport, no gene assigned.
- Acetate [cytoplasm] ⇌ Acetate [Golgi]. Acetate transport, Golgi apparatus, no gene assigned.
- N-Acylsphingosine [cytoplasm] ⇌ N-Acylsphingosine [Golgi]. Ceramide transport protein, encoded by Cert1.
- D-Glucosyl-N-Acylsphingosine [cytoplasm] ⇌ D-Glucosyl-N-Acylsphingosine [Golgi]. Ceramide transport protein, encoded by Cert1.
- Choline Phosphate [cytoplasm] ⇌ Choline Phosphate [Golgi]. Choline phosphate intracellular transport, no gene assigned.
- Choline [Golgi] ⇌ Choline [cytoplasm]. Choline intracellular transport, no gene assigned.
- Cytidine 5'-Monophosphate [Golgi] + Cytidine-5'-Monophosphate-N-Acetyl-Beta-Neuraminate [cytoplasm] ⇌ Cytidine 5'-Monophosphate [cytoplasm] + Cytidine-5'-Monophosphate-N-Acetyl-Beta-Neuraminate [Golgi]. CMP-Sia Golgi transport via CMP antiport, encoded by Slc35a1.
- Carbon Dioxide [cytoplasm] ⇌ Carbon Dioxide [Golgi]. CO2 Golgi transport, no gene assigned.
- Coenzyme A [cytoplasm] ⇌ Coenzyme A [Golgi]. CoA transport in Golgi via diffusion, no gene assigned.
- Digalactosylceramidesulfate [cytoplasm] ⇌ Digalactosylceramidesulfate [Golgi]. Digalsgalside hs intracellular transport, no gene assigned.
- Digalactosylceramide [cytoplasm] ⇌ Digalactosylceramide [Golgi]. Digalside hs intracellular transport, no gene assigned.
- F1Alpha [Golgi] ⇌ F1Alpha [lysosome]. F1alpha transport (from golgi to lysosome), no gene assigned.
- Iii3Fuc-Nlc6Cer [Golgi] ⇌ Iii3Fuc-Nlc6Cer [cytoplasm]. Blood group intracellular transport, no gene assigned.
- Lea Glycolipid [Golgi] ⇌ Lea Glycolipid [cytoplasm]. Blood group intracellular transport, no gene assigned.
- (Gal)2 (GalNac)1 (Glc)1 (GlcNac)1 (LFuc)2 (Cer)1 [Golgi] ⇌ (Gal)2 (GalNac)1 (Glc)1 (GlcNac)1 (LFuc)2 (Cer)1 [cytoplasm]. Blood group intracellular transport, no gene assigned.
- Iv3-A-Neuac,Iii3-A-Fuc-Nlc4Cer [Golgi] ⇌ Iv3-A-Neuac,Iii3-A-Fuc-Nlc4Cer [cytoplasm]. Blood group intracellular transport, no gene assigned.
- Iv3-A-Neu5Ac,Iii4-A-Fuc-Lc4Cer [Golgi] ⇌ Iv3-A-Neu5Ac,Iii4-A-Fuc-Lc4Cer [cytoplasm]. Blood group intracellular transport, no gene assigned.
- Ley Glycolipid [Golgi] ⇌ Ley Glycolipid [cytoplasm]. Blood group intracellular transport, no gene assigned.
- V3Fuc,Iii3Fuc-Nlc6Cer [Golgi] ⇌ V3Fuc,Iii3Fuc-Nlc6Cer [cytoplasm]. Blood group intracellular transport, no gene assigned.
- (Gal)4 (Glc)1 (GlcNac)3 (LFuc)3 (Cer)1 [Golgi] ⇌ (Gal)4 (Glc)1 (GlcNac)3 (LFuc)3 (Cer)1 [cytoplasm]. Blood group intracellular transport, no gene assigned.
- (Gal)3 (Glc)1 (GlcNac)2 (LFuc)3 (Cer)1 [Golgi] ⇌ (Gal)3 (Glc)1 (GlcNac)2 (LFuc)3 (Cer)1 [cytoplasm]. Blood group intracellular transport, no gene assigned.
- Leb Glycolipid [Golgi] ⇌ Leb Glycolipid [cytoplasm]. Blood group intracellular transport, no gene assigned.
- Lacto-N-Fucopentaosyl Iii Ceramide [Golgi] ⇌ Lacto-N-Fucopentaosyl Iii Ceramide [cytoplasm]. Blood group intracellular transport, no gene assigned.
- (Gal)3 (Glc)1 (GlcNac)1 (LFuc)2 (Cer)1 [Golgi] ⇌ (Gal)3 (Glc)1 (GlcNac)1 (LFuc)2 (Cer)1 [cytoplasm]. Blood group intracellular transport, no gene assigned.
- Fucosyl Galactosylgloboside [cytoplasm] ⇌ Fucosyl Galactosylgloboside [Golgi]. Fucgalgbside hs intracellular transport, no gene assigned.
- Gal-GlcNac-Gal Globoside [cytoplasm] ⇌ Gal-GlcNac-Gal Globoside [Golgi]. Galacglcgalgbside hs intracellular transport, no gene assigned.
- (Gal)3 (Glc)1 (GlcNac)1 (LFuc)1 (Cer)1 [Golgi] ⇌ (Gal)3 (Glc)1 (GlcNac)1 (LFuc)1 (Cer)1 [cytoplasm]. Blood group intracellular transport, no gene assigned.
- (Gal)4 (Glc)1 (GlcNac)2 (LFuc)1 (Cer)1 [Golgi] ⇌ (Gal)4 (Glc)1 (GlcNac)2 (LFuc)1 (Cer)1 [cytoplasm]. Blood group intracellular transport, no gene assigned.
- (Gal)6 (Glc)1 (GlcNac)3 (LFuc)2 (Cer)1 [Golgi] ⇌ (Gal)6 (Glc)1 (GlcNac)3 (LFuc)2 (Cer)1 [cytoplasm]. Blood group intracellular transport, no gene assigned.
- Gal-Gal-Gal-Gal-Gal-Glc-Cer [cytoplasm] ⇌ Gal-Gal-Gal-Gal-Gal-Glc-Cer [Golgi]. Galgalgalthcrm hs intracellular transport, no gene assigned.
- Galactosyl Glucosyl Ceramide [cytoplasm] ⇌ Galactosyl Glucosyl Ceramide [Golgi]. Galgluside hs intracellular transport, no gene assigned.
- D-Galactosyl-N-Acylsphingosine [cytoplasm] ⇌ D-Galactosyl-N-Acylsphingosine [Golgi]. Galactocerebroside intracellular transport, no gene assigned.
- Gd1Beta [cytoplasm] ⇌ Gd1Beta [Golgi]. Gd1b2 hs intracellular transport, no gene assigned.
- Gd1C [cytoplasm] ⇌ Gd1C [Golgi]. Gd1c hs  intracellular transport, no gene assigned.
- Guanosine-5'-Diphosphate [cytoplasm] ⇌ Guanosine-5'-Diphosphate [Golgi]. GDP intracellular transport, no gene assigned.
- D-Glucose [cytoplasm] ⇌ D-Glucose [Golgi]. Glucose transport, Golgi apparatus, encoded by Slc2a1.
- Gp1C Alpha [cytoplasm] ⇌ Gp1C Alpha [Golgi]. Gp1calpha hs intracellular transport, no gene assigned.
- Gp1C [cytoplasm] ⇌ Gp1C [Golgi]. Gp1c hs intracellular transport, no gene assigned.
- Gq1Balpha [cytoplasm] ⇌ Gq1Balpha [Golgi]. Gq1balpha hs intracellular transport, no gene assigned.
- Gq1B [cytoplasm] ⇌ Gq1B [Golgi]. Gq1b hs intracellular transport, no gene assigned.
- Gt1A [cytoplasm] ⇌ Gt1A [Golgi]. Gt1a hs intracellular transport, no gene assigned.
- Water [cytoplasm] ⇌ Water [Golgi]. H2O transport, Golgi apparatus, no gene assigned.
- Proton [Golgi] ⇌ Proton [cytoplasm]. Proton transport, Golgi, no gene assigned.
- Proton [Golgi] + Potassium [cytoplasm] ⇌ Proton [cytoplasm] + Potassium [Golgi]. Potassium transport  via proton antiport, encoded by Slc9a7 or Slc9a8.
- Proton [Golgi] + Sodium [cytoplasm] ⇌ Proton [cytoplasm] + Sodium [Golgi]. Sodium proton antiporter (H:NA is 1:1), encoded by Slc9a7 or Slc9a8.
- 9-O-Acetylated Gd3 [cytoplasm] ⇌ 9-O-Acetylated Gd3 [Golgi]. Oagd3 hs intracellular transport, no gene assigned.
- 9-O-Acetylated Gt3 [cytoplasm] ⇌ 9-O-Acetylated Gt3 [Golgi]. Oagt3 hs intracellular transport, no gene assigned.
- Phosphatidate [cytoplasm] ⇌ Phosphatidate [Golgi]. Phosphatidate scramblase, no gene assigned.
- 3'-Phosphoadenylyl Sulfate [cytoplasm] ⇌ 3'-Phosphoadenylyl Sulfate [Golgi]. 3'-Phosphoadenylyl sufate Golgi transport, encoded by Slc35b2.
- Adenosine 3,5-Bismonophosphate [Golgi] → Adenosine 3,5-Bismonophosphate [cytoplasm]. Adenosine 3',5'-bisphosphate Golgi transport, no gene assigned.
- 0.0001 Phosphatidylcholine [cytoplasm] ⇌ 0.0001 Phosphatidylcholine [Golgi]. Phosphatidylcholine scramblase, no gene assigned.
- Orthophosphate [Golgi] → Orthophosphate [cytoplasm]. Phosphate transport, Golgi apparatus, no gene assigned.
- Protein-Linked Serine Or Threonine Residue (O-Glycosylation Site) [Golgi] ⇌ Protein-Linked Serine Or Threonine Residue (O-Glycosylation Site) [lysosome]. Ser FSLASH Thrtg, no gene assigned.
- Sulfatide Galactocerebroside [cytoplasm] ⇌ Sulfatide Galactocerebroside [Golgi]. Sgalside hs intracellular transport, no gene assigned.
- Sphingomyelin [cytoplasm] ⇌ Sphingomyelin [Golgi]. Sphingomyelin intracellular transport, no gene assigned.
- Xyl-L-Ser (Protein) [endoplasmic_reticulum] → Xyl-L-Ser (Protein) [Golgi]. Xyl-L-Ser (protein) transport from endoplasmic reticulum to Golgi apparatus, no gene assigned.
- GlcNac-Alpha-1,4-Core 1 [Golgi] ⇌ GlcNac-Alpha-1,4-Core 1 [cytoplasm]. Transport of gncore  1, Golgi Apparatus, no gene assigned.
- GlcNac-Alpha-1,4-Core 2 [Golgi] ⇌ GlcNac-Alpha-1,4-Core 2 [cytoplasm]. Transport of gncore  2, Golgi Apparatus, no gene assigned.
- Diglyceride [Golgi] → Diglyceride [cytoplasm]. Diacylglycerol Golgi Export, no gene assigned.
- Phytoceramide [cytoplasm] → Phytoceramide [Golgi]. Phytoceramide Transport, Golgi Apparatus, no gene assigned.
- Sphinganine [cytoplasm] ⇌ Sphinganine [Golgi]. Sphinganine Intracellular Transport, no gene assigned.
- Sphingosine [cytoplasm] ⇌ Sphingosine [Golgi]. Sphingosine Intracellular Transport, no gene assigned.
- Dihydroceramide [cytoplasm] → Dihydroceramide [Golgi]. Dihydroceramide Transport, Golgi Apparatus, no gene assigned.
- Phytosphingosine [Golgi] → Phytosphingosine [cytoplasm]. Phytosphingosine Transport, from Golgi to Cytosol (Flippase?), no gene assigned.
- 0.0001 Total fatty acid [cytoplasm] ⇌ 0.0001 Total fatty acid [Golgi]. Fatty Acid Intracellular Transport, no gene assigned.
- N-Acetylneuraminosyl-D-Galactosyl-N-Acetyl-D-Galactosaminyl-(N-Acetylneuraminosyl)-D-Galactosyl-D-Glucosylceramide Dianion [Golgi] → N-Acetylneuraminosyl-D-Galactosyl-N-Acetyl-D-Galactosaminyl-(N-Acetylneuraminosyl)-D-Galactosyl-D-Glucosylceramide Dianion [cytoplasm]. Transport of Gd1A, no gene assigned.
- Adenosine Diphosphate [Golgi] + Adenosine Triphosphate [cytoplasm] → Adenosine Diphosphate [cytoplasm] + Adenosine Triphosphate [Golgi]. ADP/ATP Transporter, Golgi, no gene assigned.
- Disialyl-T Antigen [Golgi] → Disialyl-T Antigen [cytoplasm]. HMR 4955, no gene assigned.
- (Gal)1 (GalNAc)1 (GlcNAc)1 (Ser/Thr)1 [Golgi] → (Gal)1 (GalNAc)1 (GlcNAc)1 (Ser/Thr)1 [extracellular]. HMR 7182, no gene assigned.
- (GlcNAc)7 (Man)3 (Asn)1 [Golgi] → (GlcNAc)7 (Man)3 (Asn)1 [extracellular]. HMR 7330, no gene assigned.
- Protein-Linked Serine Residue (Glycosaminoglycan Attachment Site) [cytoplasm] ⇌ Protein-Linked Serine Residue (Glycosaminoglycan Attachment Site) [Golgi]. HMR 7431, no gene assigned.
- Protein-Linked Serine Residue (Glycosaminoglycan Attachment Site) [Golgi] ⇌ Protein-Linked Serine Residue (Glycosaminoglycan Attachment Site) [lysosome]. HMR 7432, no gene assigned.
- Sialyl-Tn Antigen [Golgi] → Sialyl-Tn Antigen [cytoplasm]. HMR 7437, no gene assigned.
- 3,5-Cyclic Guanosine Monophosphate [cytoplasm] ⇌ 3,5-Cyclic Guanosine Monophosphate [Golgi]. HMR 8084, no gene assigned.
- 3,5-Cyclic Adenosine Monophosphate [cytoplasm] ⇌ 3,5-Cyclic Adenosine Monophosphate [Golgi]. HMR 8086, no gene assigned.
- Adenosine Monophosphate [Golgi] ⇌ Adenosine Monophosphate [cytoplasm]. HMR 9665, no gene assigned.
- ((N-Acetyl-D-Glucosaminyl)5-(Alpha-D-Mannosyl)2-Beta-D-Mannosyl-Diacetylchitobiosyl)-L-Asparagine (Protein) [Golgi] ⇌ ((N-Acetyl-D-Glucosaminyl)5-(Alpha-D-Mannosyl)2-Beta-D-Mannosyl-Diacetylchitobiosyl)-L-Asparagine (Protein) [cytoplasm]. HMR 9667, no gene assigned.
- Core 5 [Golgi] ⇌ Core 5 [cytoplasm]. HMR 9669, no gene assigned.
- Core 7 [Golgi] ⇌ Core 7 [cytoplasm]. HMR 9670, no gene assigned.
- Core 8 [Golgi] ⇌ Core 8 [cytoplasm]. HMR 9671, no gene assigned.
- Adenosine Triphosphate [cytoplasm] + Cholesterol [Golgi] + Water [cytoplasm] → Adenosine Diphosphate [cytoplasm] + Cholesterol [cytoplasm] + Proton [cytoplasm] + Orthophosphate [cytoplasm]. Cholesterol efflux (ATP depedent), golgi, encoded by Abca1.
- Cholesterol [cytoplasm] ⇌ Cholesterol [Golgi]. HMR 1916, encoded by Hdlbp or Npc1.
- Guanosine-5'-Diphosphate-L-Fucose [cytoplasm] + Guanosine-5'-Monophosphate [Golgi] ⇌ Guanosine-5'-Diphosphate-L-Fucose [Golgi] + Guanosine-5'-Monophosphate [cytoplasm]. GDPFuc Golgi transport via CMP antiport, encoded by Slc35c1.
- Guanosine-5'-Monophosphate [cytoplasm] ⇌ Guanosine-5'-Monophosphate [Golgi]. GMP transport (Golgi), no gene assigned.
- Uridine-5'-Diphosphate-D-Galactose [cytoplasm] + Uridine-5'-Monophosphate [Golgi] ⇌ Uridine-5'-Diphosphate-D-Galactose [Golgi] + Uridine-5'-Monophosphate [cytoplasm]. UDP-Gal Golgi transport via CMP antiport, encoded by Slc35a2.
- Uridine-5'-Diphosphate-Glucuronate [Golgi] + Uridine-5'-Monophosphate [cytoplasm] ⇌ Uridine-5'-Diphosphate-Glucuronate [cytoplasm] + Uridine-5'-Monophosphate [Golgi]. UDPGlcA Golgi transport via UMP antiport, no gene assigned.
- Uridine-5'-Diphosphate-Alpha-D-Xylose [cytoplasm] + Uridine-5'-Monophosphate [Golgi] ⇌ Uridine-5'-Diphosphate-Alpha-D-Xylose [Golgi] + Uridine-5'-Monophosphate [cytoplasm]. UDP-Xyl Golgi transport via CMP antiport, encoded by Slc35b4.
- Uridine-5'-Diphosphate-N-Acetyl-D-Galactosamine [cytoplasm] + Uridine-5'-Monophosphate [Golgi] ⇌ Uridine-5'-Diphosphate-N-Acetyl-D-Galactosamine [Golgi] + Uridine-5'-Monophosphate [cytoplasm]. UDP-GalNAc Golgi transport via CMP antiport, encoded by Slc35a2.
- Uridine-5'-Diphosphate-N-Acetyl-Alpha-D-Glucosamine [cytoplasm] + Uridine-5'-Monophosphate [Golgi] ⇌ Uridine-5'-Diphosphate-N-Acetyl-Alpha-D-Glucosamine [Golgi] + Uridine-5'-Monophosphate [cytoplasm]. UDP-GlcNAc Golgi transport via CMP antiport, encoded by Slc35d2.

Subsystem: Transport, golgi apparatus